ZS_bin_16_pep (JianfengLiu1/Biohydrogen_GEMs_iMeta): Membrane Lipid Metabolism
Organism: an organism or community that the file does not name
54 reactions and 3 genes.
The model file names no subsystems; reactions are grouped by the subsystem or pathway that their identifiers have in BiGG, VMH, KEGG or MetaCyc, so a group may be only a fragment of its pathway.

1. Acyl-CoA dehydrogenase (octadecanoyl-CoA) (ACOAD8f)
   FAD + Stearoyl-CoA (n-C18:0CoA) ⇌ FADH2 + Trans-Octadec-2-enoyl-CoA  (cytosol)
   Genes: ZS_bin_16_GM000352

2. 3-cis-2-trans-enoyl-CoA isomerase (CTECOAI8), EC 5.3.3.8
   Octadecenoyl-CoA (n-C18:1CoA) ⇌ Trans-Octadec-2-enoyl-CoA  (cytosol)
   Genes: ZS_bin_16_GM000619

3. 3-hydroxyacyl-CoA dehydratase (3-hydroxyoctadecanoyl-CoA) (ECOAH8), EC 4.2.1.134, 4.2.1.17
   (S)-3-Hydroxyoctadecanoyl-CoA ⇌ H2O + Trans-Octadec-2-enoyl-CoA  (cytosol)
   Genes: ZS_bin_16_GM000619

4. 3-cis-2-trans-enoyl-CoA isomerase (CTECOAI6), EC 5.3.3.8
   Tetradecenoyl-CoA (n-C14:1CoA) ⇌ Trans-Tetradec-2-enoyl-CoA  (cytosol)
   Genes: ZS_bin_16_GM000619

5. Acyl-CoA dehydrogenase (tetradecanoyl-CoA) (ACOAD6f), EC 1.3.3.6, 1.3.8.7, 1.3.8.8, 1.3.8.9, 1.3.99.-, 1.3.99.3
   FAD + Tetradecanoyl-CoA (n-C14:0CoA) ⇌ FADH2 + Trans-Tetradec-2-enoyl-CoA  (cytosol)
   Genes: ZS_bin_16_GM000352

6. 3-hydroxyacyl-CoA dehydratase (3-hydroxytetradecanoyl-CoA) (ECOAH6), EC 4.2.1.17, 4.2.1.74
   (S)-3-Hydroxytetradecanoyl-CoA ⇌ H2O + Trans-Tetradec-2-enoyl-CoA  (cytosol)
   Genes: ZS_bin_16_GM000619

7. 3-cis-2-trans-enoyl-CoA isomerase (CTECOAI7), EC 5.3.3.8
   Hexadecenoyl-CoA (n-C16:1CoA) ⇌ Trans-Hexadec-2-enoyl-CoA  (cytosol)
   Genes: ZS_bin_16_GM000619

8. Acyl-CoA dehydrogenase (hexadecanoyl-CoA) (ACOAD7f), EC 1.3.3.6, 1.3.8.7, 1.3.8.8, 1.3.8.9, 1.3.99.-, 1.3.99.3
   FAD + Palmitoyl-CoA (n-C16:0CoA) ⇌ FADH2 + Trans-Hexadec-2-enoyl-CoA  (cytosol)
   Genes: ZS_bin_16_GM000352

9. 3-hydroxyacyl-CoA dehydratase (3-hydroxyhexadecanoyl-CoA) (ECOAH7), EC 4.2.1.17, 4.2.1.74
   (S)-3-Hydroxyhexadecanoyl-CoA ⇌ H2O + Trans-Hexadec-2-enoyl-CoA  (cytosol)
   Genes: ZS_bin_16_GM000619

10. 3-ketoacyl-CoA thiolase (ACACT10)
   3-Oxododecanoyl-CoA + CoA → Acetyl-CoA + Decanoyl-CoA (n-C10:0CoA)  (cytosol)
   Genes: ZS_bin_16_GM000618

11. Acetyl-CoA C-acetyltransferase (ACACT1r), EC 2.3.1.9
   2 Acetyl-CoA ⇌ Acetoacetyl-CoA + CoA  (cytosol)
   Genes: ZS_bin_16_GM000618

12. 3-hydroxyacyl-CoA dehydrogenase (acetoacetyl-CoA) (HACD1), EC 1.1.1.35
   Acetoacetyl-CoA + H+ + NADH ⇌ (S)-3-Hydroxybutanoyl-CoA + NAD+  (cytosol)
   Genes: ZS_bin_16_GM000619

13. 3-hydroxyacyl-CoA dehydratase (3-hydroxybutanoyl-CoA) (ECOAH1), EC 4.2.1.150, 4.2.1.17, 4.2.1.55
   (S)-3-Hydroxybutanoyl-CoA ⇌ Crotonoyl-CoA + H2O  (cytosol)
   Genes: ZS_bin_16_GM000619

14. Acyl-CoA dehydrogenase (butanoyl-CoA) (ACOAD1fr)
   Crotonoyl-CoA + FADH2 → Butanoyl-CoA + FAD  (cytosol)

15. Acetyl-CoA C-acyltransferase (butanoyl-CoA) (r) (ACACT2r), EC 2.3.1.16, 2.3.1.9
   Acetyl-CoA + Butanoyl-CoA ⇌ 3-Oxohexanoyl-CoA + CoA  (cytosol)
   Genes: ZS_bin_16_GM000618

16. 3-ketoacyl-CoA thiolase (ACACT11)
   3-Oxohexanoyl-CoA + CoA → Acetyl-CoA + Butanoyl-CoA  (cytosol)
   Genes: ZS_bin_16_GM000618

17. Acetyl-CoA C-acyltransferase (hexanoyl-CoA) (r) (ACACT3r), EC 2.3.1.9
   Acetyl-CoA + Hexanoyl-CoA (n-C6:0CoA) ⇌ 3-Oxooctanoyl-CoA + CoA  (cytosol)
   Genes: ZS_bin_16_GM000618

18. 3-ketoacyl-CoA thiolase (ACACT8)
   3-Oxooctanoyl-CoA + CoA → Acetyl-CoA + Hexanoyl-CoA (n-C6:0CoA)  (cytosol)
   Genes: ZS_bin_16_GM000618

19. Acetyl-CoA C-acyltransferase (octanoyl-CoA) (r) (ACACT4r), EC 2.3.1.16, 2.3.1.9
   Acetyl-CoA + Octanoyl-CoA (n-C8:0CoA) ⇌ 3-Oxodecanoyl-CoA + CoA  (cytosol)
   Genes: ZS_bin_16_GM000618

20. 3-ketoacyl-CoA thiolase (ACACT13)
   3-Oxodecanoyl-CoA + CoA → Acetyl-CoA + Octanoyl-CoA (n-C8:0CoA)  (cytosol)
   Genes: ZS_bin_16_GM000618

21. Acetyl-CoA C-acyltransferase (decanoyl-CoA) (r) (ACACT5r), EC 2.3.1.9
   Acetyl-CoA + Decanoyl-CoA (n-C10:0CoA) ⇌ 3-Oxododecanoyl-CoA + CoA  (cytosol)
   Genes: ZS_bin_16_GM000618

22. 3-hydroxyacyl-CoA dehydrogenase (3-oxododecanoyl-CoA) (HACD5), EC 1.1.1.211, 1.1.1.35
   3-Oxododecanoyl-CoA + H+ + NADH ⇌ (S)-3-Hydroxydodecanoyl-CoA + NAD+  (cytosol)
   Genes: ZS_bin_16_GM000619

23. 3-hydroxyacyl-CoA dehydratase (3-hydroxydodecanoyl-CoA) (ECOAH5), EC 4.2.1.17, 4.2.1.74
   (S)-3-Hydroxydodecanoyl-CoA ⇌ Trans-Dodec-2-enoyl-CoA + H2O  (cytosol)
   Genes: ZS_bin_16_GM000619

24. Acyl-CoA dehydrogenase (dodecanoyl-CoA) (ACOAD5f), EC 1.3.3.6, 1.3.8.7, 1.3.8.8, 1.3.99.-, 1.3.99.3
   Dodecanoyl-CoA (n-C12:0CoA) + FAD ⇌ Trans-Dodec-2-enoyl-CoA + FADH2  (cytosol)
   Genes: ZS_bin_16_GM000352

25. 3-hydroxyacyl-CoA dehydrogenase (3-oxododecanoyl-CoA) (HACD5i), EC 1.1.1.211, 1.1.1.35
   (S)-3-Hydroxydodecanoyl-CoA + NAD+ → 3-Oxododecanoyl-CoA + H+ + NADH  (cytosol)
   Genes: ZS_bin_16_GM000619

26. Acetyl-CoA C-acyltransferase (dodecanoyl-CoA) (r) (ACACT6r), EC 2.3.1.16, 2.3.1.9
   Acetyl-CoA + Dodecanoyl-CoA (n-C12:0CoA) ⇌ 3-Oxotetradecanoyl-CoA + CoA  (cytosol)
   Genes: ZS_bin_16_GM000618

27. 3-ketoacyl-CoA thiolase (ACACT9)
   3-Oxotetradecanoyl-CoA + CoA → Acetyl-CoA + Dodecanoyl-CoA (n-C12:0CoA)  (cytosol)
   Genes: ZS_bin_16_GM000618

28. Acetyl-CoA C-acyltransferase (tetradecanoyl-CoA) (r) (ACACT7r), EC 2.3.1.155, 2.3.1.16, 2.3.1.9
   Acetyl-CoA + Tetradecanoyl-CoA (n-C14:0CoA) ⇌ 3-Oxohexadecanoyl-CoA + CoA  (cytosol)
   Genes: ZS_bin_16_GM000618

29. 3-ketoacyl-CoA thiolase (ACACT12)
   3-Oxohexadecanoyl-CoA + CoA → Acetyl-CoA + Tetradecanoyl-CoA (n-C14:0CoA)  (cytosol)
   Genes: ZS_bin_16_GM000618

30. Acetyl-CoA acyltransferase (hexadecanoyl-CoA), (r) (ACACT8r)
   3-Oxooctadecanoyl-CoA + CoA ⇌ Acetyl-CoA + Palmitoyl-CoA (n-C16:0CoA)  (cytosol)
   Genes: ZS_bin_16_GM000618

31. Acetyl-CoA carboxylase (ACCOAC), EC 6.4.1.2
   Acetyl-CoA + ATP + Bicarbonate → ADP + H+ + Malonyl CoA + Phosphate  (cytosol)

32. Acetyl-CoA C-acyltransferase (3-oxovaleryl-CoA) (VCACT)
   Acetyl-CoA + Propanoyl-CoA ⇌ 3-Ocopentanoyl-CoA + CoA  (cytosol)
   Genes: ZS_bin_16_GM000618

33. 3-hydroxyacyl-CoA dehydrogenase (3-hydroxyacyl-CoA dehydrogenase (3-oxovaleryl-CoA)) (HVCD)
   3-Ocopentanoyl-CoA + H+ + NADH ⇌ 3-Hydroxypentoyl-CoA + NAD+  (cytosol)
   Genes: ZS_bin_16_GM000619

34. 3-hydroxyacyl-CoA dehydratase (3-hydroxypentanoyl-CoA) (VECOAH)
   3-Hydroxypentoyl-CoA ⇌ H2O + Pent-2-enoyl-CoA  (cytosol)
   Genes: ZS_bin_16_GM000619

35. 3-hydroxyacyl-CoA dehydrogenase (3-oxohexadecanoyl-CoA) (HACD7), EC 1.1.1.211, 1.1.1.35
   3-Oxohexadecanoyl-CoA + H+ + NADH ⇌ (S)-3-Hydroxyhexadecanoyl-CoA + NAD+  (cytosol)
   Genes: ZS_bin_16_GM000619

36. 3-hydroxyacyl-CoA dehydrogenase (3-oxohexadecanoyl-CoA) (HACD7i), EC 1.1.1.211, 1.1.1.35
   (S)-3-Hydroxyhexadecanoyl-CoA + NAD+ → 3-Oxohexadecanoyl-CoA + H+ + NADH  (cytosol)
   Genes: ZS_bin_16_GM000619

37. 3-hydroxyacyl-CoA dehydrogenase (3-oxotetradecanoyl-CoA) (HACD6), EC 1.1.1.211, 1.1.1.35
   3-Oxotetradecanoyl-CoA + H+ + NADH ⇌ (S)-3-Hydroxytetradecanoyl-CoA + NAD+  (cytosol)
   Genes: ZS_bin_16_GM000619

38. 3-hydroxyacyl-CoA dehydrogenase (3-oxotetradecanoyl-CoA) (HACD6i), EC 1.1.1.211, 1.1.1.35
   (S)-3-Hydroxytetradecanoyl-CoA + NAD+ → 3-Oxotetradecanoyl-CoA + H+ + NADH  (cytosol)
   Genes: ZS_bin_16_GM000619

39. Acyl-CoA dehydrogenase (octanoyl-CoA) (ACOAD3f), EC 1.3.3.6, 1.3.8.7, 1.3.8.8, 1.3.99.-, 1.3.99.3
   FAD + Octanoyl-CoA (n-C8:0CoA) ⇌ FADH2 + Trans-Oct-2-enoyl-CoA  (cytosol)
   Genes: ZS_bin_16_GM000352

40. 3-hydroxyacyl-CoA dehydratase (3-hydroxyoctanoyl-CoA) (ECOAH3), EC 4.2.1.17, 4.2.1.74
   (S)-3-Hydroxyoctanoyl-CoA ⇌ H2O + Trans-Oct-2-enoyl-CoA  (cytosol)
   Genes: ZS_bin_16_GM000619

41. 3-hydroxyacyl-CoA dehydrogenase (3-oxodecanoyl-CoA) (HACD4), EC 1.1.1.211, 1.1.1.35
   3-Oxodecanoyl-CoA + H+ + NADH ⇌ (S)-3-Hydroxydecanoyl-CoA + NAD+  (cytosol)
   Genes: ZS_bin_16_GM000619

42. 3-hydroxyacyl-CoA dehydratase (3-hydroxydecanoyl-CoA) (ECOAH4), EC 4.2.1.17, 4.2.1.74
   (S)-3-Hydroxydecanoyl-CoA ⇌ Trans-Dec-2-enoyl-CoA + H2O  (cytosol)
   Genes: ZS_bin_16_GM000619

43. Acyl-CoA dehydrogenase (decanoyl-CoA) (ACOAD4f), EC 1.3.99.3
   Decanoyl-CoA (n-C10:0CoA) + FAD ⇌ Trans-Dec-2-enoyl-CoA + FADH2  (cytosol)
   Genes: ZS_bin_16_GM000352

44. 3-hydroxyacyl-CoA dehydrogenase (3-oxodecanoyl-CoA) (HACD4i), EC 1.1.1.211, 1.1.1.35
   (S)-3-Hydroxydecanoyl-CoA + NAD+ → 3-Oxodecanoyl-CoA + H+ + NADH  (cytosol)
   Genes: ZS_bin_16_GM000619

45. Acyl-CoA dehydrogenase (hexanoyl-CoA) (ACOAD2f), EC 1.3.99.3
   FAD + Hexanoyl-CoA (n-C6:0CoA) ⇌ FADH2 + Trans-Hex-2-enoyl-CoA  (cytosol)
   Genes: ZS_bin_16_GM000352

46. 3-hydroxyacyl-CoA dehydratase (3-hydroxyhexanoyl-CoA) (ECOAH2), EC 4.2.1.17, 4.2.1.74
   (S)-3-Hydroxyhexanoyl-CoA ⇌ H2O + Trans-Hex-2-enoyl-CoA  (cytosol)
   Genes: ZS_bin_16_GM000619

47. 3-hydroxyacyl-CoA dehydrogenase (3-oxooctanoyl-CoA) (HACD3), EC 1.1.1.211, 1.1.1.35
   3-Oxooctanoyl-CoA + H+ + NADH ⇌ (S)-3-Hydroxyoctanoyl-CoA + NAD+  (cytosol)
   Genes: ZS_bin_16_GM000619

48. 3-hydroxyacyl-CoA dehydrogenase (3-oxooctanoyl-CoA) (HACD3i), EC 1.1.1.211, 1.1.1.35
   (S)-3-Hydroxyoctanoyl-CoA + NAD+ → 3-Oxooctanoyl-CoA + H+ + NADH  (cytosol)
   Genes: ZS_bin_16_GM000619

49. 3-hydroxyacyl-CoA dehydrogenase (3-oxohexanoyl-CoA) (HACD2), EC 1.1.1.211, 1.1.1.35
   3-Oxohexanoyl-CoA + H+ + NADH ⇌ (S)-3-Hydroxyhexanoyl-CoA + NAD+  (cytosol)
   Genes: ZS_bin_16_GM000619

50. 3-hydroxyacyl-CoA dehydrogenase (3-oxohexanoyl-CoA) (HACD2i), EC 1.1.1.211, 1.1.1.35
   (S)-3-Hydroxyhexanoyl-CoA + NAD+ → 3-Oxohexanoyl-CoA + H+ + NADH  (cytosol)
   Genes: ZS_bin_16_GM000619

51. 3-hydroxyacyl-CoA dehydrogenase (acetoacetyl-CoA) (HACD1i), EC 1.1.1.35
   (S)-3-Hydroxybutanoyl-CoA + NAD+ → Acetoacetyl-CoA + H+ + NADH  (cytosol)
   Genes: ZS_bin_16_GM000619

52. 3-ketoacyl-CoA thiolase (KAT1), EC 2.3.1.9
   Acetoacetyl-CoA + CoA → 2 Acetyl-CoA  (cytosol)
   Genes: ZS_bin_16_GM000618

53. 3-hydroxyacyl-CoA dehydrogenase (3-oxooctadecanoyl-CoA), peroxisomal (HACD8), EC 1.1.1.35
   3-Oxooctadecanoyl-CoA + H+ + NADH ⇌ (S)-3-Hydroxyoctadecanoyl-CoA + NAD+  (cytosol)
   Genes: ZS_bin_16_GM000619

54. 3-hydroxyacyl-CoA dehydrogenase (3-oxooctadecanoyl-CoA) (HACD8i), EC 1.1.1.35
   (S)-3-Hydroxyoctadecanoyl-CoA + NAD+ → 3-Oxooctadecanoyl-CoA + H+ + NADH  (cytosol)
   Genes: ZS_bin_16_GM000619